One subsystem of Flavobacterium_sp_A33_bc77_testmultiplegenomes (TheMEMOLab/SalmonMicrobialGenomeAtlas_SMGA), a genome-scale metabolic model of an organism or community that the file does not name: 11 reactions and 11 genes.
The model file names no subsystems; reactions are grouped by the subsystem or pathway that their identifiers have in BiGG, VMH, KEGG or MetaCyc, so a group may be only a fragment of its pathway.

1. N6 L 1 3 Dicarboxypropyl L lysine NADP plus oxidoreductase, EC 1.5.1.10
   H2O + NADP+ + L Saccharopine ⇌ H+ + L-Glutamate + NADPH + L 2 Aminoadipate 6 semialdehyde  (cytosol)
   Genes: Flavobacterium_sp._A33_bc77__testmultiplegenomes.RAST.CDS.2910

2. LL 2 6 Diaminoheptanedioate 2 epimerase, EC 5.1.1.7
   LL-2,6-Diaminoheptanedioate ⇌ 26dap_M  (cytosol)
   Genes: Flavobacterium_sp._A33_bc77__testmultiplegenomes.RAST.CDS.1751

3. meso 2 6 diaminoheptanedioate carboxy lyase L lysine forming, EC 4.1.1.20
   H+ + 26dap_M → CO2 + L-Lysine  (cytosol)
   Genes: Flavobacterium_sp._A33_bc77__testmultiplegenomes.RAST.CDS.3658

4. UDP N acetylmuramoyl L alanyl D glutamate L meso 2 6 diaminoheptanedioate gamma ligase ADP forming, EC 6.3.2.13
   ATP + 26dap_M + UDP-N-acetylmuramoyl-L-alanyl-D-glutamate → H+ + ADP + Phosphate + UDP-N-acetylmuramoyl-L-alanyl-D-gamma-glutamyl-meso-2,6-diaminopimelate  (cytosol)
   Genes: Flavobacterium_sp._A33_bc77__testmultiplegenomes.RAST.CDS.1934

5. UDP N acetylmuramoyl L alanyl D glutamyl meso 2 6 diaminoheptanedioate D alanyl D alanine ligaseADP forming, EC 6.3.2.10, 6.3.2.15
   ATP + D-Alanyl-D-alanine + UDP-N-acetylmuramoyl-L-alanyl-D-gamma-glutamyl-meso-2,6-diaminopimelate → H+ + ADP + Phosphate + UDP-N-acetylmuramoyl-L-alanyl-D-glutamyl-meso-2,6-diaminopimeloyl-D-alanyl-D-alanine  (cytosol)
   Genes: Flavobacterium_sp._A33_bc77__testmultiplegenomes.RAST.CDS.2807 or Flavobacterium_sp._A33_bc77__testmultiplegenomes.RAST.CDS.3083 or Flavobacterium_sp._A33_bc77__testmultiplegenomes.RAST.CDS.2806 or Flavobacterium_sp._A33_bc77__testmultiplegenomes.RAST.CDS.3082

6. R04336, EC 3.5.99.-
   l2a6o → H2O + H+ + 2,3,4,5-Tetrahydrodipicolinate  (cytosol)
   Genes: unknown gene

7. 2 3 4 5 Tetrahydrodipicolinate NADP plus oxidoreductase, EC 1.3.1.26
   NADP+ + 2,3,4,5-Tetrahydrodipicolinate ⇌ H+ + NADPH + 2,3-Dihydrodipicolinate  (cytosol)
   Genes: Flavobacterium_sp._A33_bc77__testmultiplegenomes.RAST.CDS.3413

8. 2 3 4 5 tetrahydrodipicolinate NAD plus 4 oxidoreductase, EC 1.17.1.8
   H2O + NAD+ + 2,3,4,5-Tetrahydrodipicolinate ⇌ H+ + NADH + 2,3-Dihydrodipicolinate  (cytosol)
   Genes: Flavobacterium_sp._A33_bc77__testmultiplegenomes.RAST.CDS.3413

9. 2 3 4 5 tetrahydrodipicolinate NADP plus 4 oxidoreductase
   H2O + NADP+ + 2,3,4,5-Tetrahydrodipicolinate ⇌ H+ + NADPH + 2,3-Dihydrodipicolinate  (cytosol)
   Genes: Flavobacterium_sp._A33_bc77__testmultiplegenomes.RAST.CDS.3413

10. L aspartate 4 semialdehyde hydro lyase adding pyruvate and cyclizing 2S 4S 4 hydroxy 2 3 4 5 tetrahydrodipicolinate forming, EC 4.3.3.7
   Pyruvate + L-Aspartate 4-semialdehyde ⇌ H2O + H+ + 2,3-Dihydrodipicolinate  (cytosol)
   Genes: Flavobacterium_sp._A33_bc77__testmultiplegenomes.RAST.CDS.1258

11. Succinyl CoA 2 3 4 5 tetrahydropyridine 2 6 dicarboxylate N succinyltransferase, EC 2.3.1.117
   H2O + Succinyl-CoA + 2,3,4,5-Tetrahydrodipicolinate → CoA + N-Succinyl-2-L-amino-6-oxoheptanedioate  (cytosol)
   Genes: Flavobacterium_sp._A33_bc77__testmultiplegenomes.RAST.CDS.1398

Subsystem: Lysine biosynthesis